One subsystem of blankName (saracardoso/Metabolic_Models), a genome-scale metabolic model of Homo sapiens: 4034 reactions and 586 genes (part 17 of 21).

3200. Homocysteine Transport, Extracellular
   homocysteine [extracellular] <-> homocysteine [cytosol]
   Evidence: PMID 21749716

3201. Proton Diffusion
   H+ [extracellular] -> H+ [cytosol]
   Evidence: PMID 21749716 Closed in the default model.

3202. Thiamine Monophosphate Transport (Passive - Red Blood Cell)
   thiamin-P [extracellular] -> thiamin-P [cytosol]
   Evidence: PMID 21749716 Closed in the default model.

3203. Core4 (Mucin O-Glycan) Export
   core 4 [Golgi apparatus] -> core 4 [extracellular]
   Evidence: PMID 25901891 Closed in the default model.

3204. Core5 (Mucin O-Glycan) Export
   core 5 [Golgi apparatus] -> core 5 [extracellular]
   Evidence: PMID 25901891 Closed in the default model.

3205. Core7 (Mucin O-Glycan) Export
   core 7 [Golgi apparatus] -> core 7 [extracellular]
   Evidence: PMID 25901891 Closed in the default model.

3206. Core8 (Mucin O-Glycan) Export
   core 8 [Golgi apparatus] -> core 8 [extracellular]
   Evidence: PMID 25901891 Closed in the default model.

3207. Dst_Antigen (Mucin O-Glycan) Export
   disialyl-T antigen [Golgi apparatus] -> disialyl-T antigen [extracellular]
   Evidence: PMID 25901891

3208. De-Fuc Form of Pa6 (W/O Peptide Linkage) Transport, Lysosome to Extracellular
   de-Fuc form of PA6 (wo peptide linkage) [extracellular] <-> de-Fuc form of PA6 (wo peptide linkage) [cytosol]
   Evidence: PMID 25901891

3209. Stn_Antigen (Mucin O-Glycan) Export
   sialyl-Tn antigen [Golgi apparatus] -> sialyl-Tn antigen [extracellular]
   Evidence: PMID 25901891

3210. Transport of F1Alpha, Lysosomal, EC 6.2.1.2
   F1alpha [extracellular] <-> F1alpha [lysosome]

3211. Transport of F1Alpha, Golgi Apparatus
   F1alpha [extracellular] -> F1alpha [Golgi apparatus] Closed in the default model.

3212. MAR08259
   F1alpha [Golgi apparatus] -> F1alpha [lysosome] Closed in the default model.

3213. Transport of gncore  1, Golgi Apparatus
   glcnac-alpha-1,4-core 1 [Golgi apparatus] -> glcnac-alpha-1,4-core 1 [cytosol] Closed in the default model.

3214. Extracellular Transport of gncore  1
   glcnac-alpha-1,4-core 1 [cytosol] -> glcnac-alpha-1,4-core 1 [extracellular] Closed in the default model.

3215. Transport of 3-(4-Hydroxyphenyl)Lactate, Mitochondrial
   4-hydroxyphenyllactate [cytosol] + H+ [cytosol] -> H+ [mitochondria] + 4-hydroxyphenyllactate [mitochondria] Closed in the default model.

3216. Transport of 3-Hydroxy-Isobutyrate, Mitochondrial
   3-hydroxyisobutyrate [mitochondria] -> 3-hydroxyisobutyrate [cytosol]

3217. Transport of 3-Hydroxy-2-Methylpropanoate, Diffusion, EC 3.1.1.4
   3-hydroxyisobutyrate [cytosol] <-> 3-hydroxyisobutyrate [extracellular]

3218. Transport of 3-Hydroxypropionate, Mitochondrial
   hydracrylate [cytosol] <-> hydracrylate [mitochondria]

3219. Transport of N-Acetyl-L-Glutamate, Mitochondrial, EC 6.2.1.2
   N-acetyl-L-glutamate [cytosol] -> N-acetyl-L-glutamate [mitochondria] Closed in the default model.

3220. Transport of L-Homoserine, Mitochondrial
   homoserine [mitochondria] -> homoserine [cytosol] Closed in the default model.

3221. Transport of Phosphatidyl Glycerol Phosphate, Mitochondrial, EC 6.2.1.2
   PGP-CL pool [mitochondria] -> PGP-CL pool [cytosol] Closed in the default model.

3222. Transport of O-Methylhippurate, Extracellular
   O-methylhippurate [cytosol] -> O-methylhippurate [extracellular]
   Evidence: PMID 4436409 Closed in the default model.

3223. Transport of Prostaglandin E2, Mitochondrial
   prostaglandin E2 [mitochondria] -> prostaglandin E2 [cytosol] Closed in the default model.

3224. Transport of 5Alpha-Cholest-7-En-3Beta-Ol, Endoplasmatic Reticulum
   lathosterol [cytosol] -> lathosterol [endoplasmic reticulum] Closed in the default model.

3225. Transport of Phosphatidylglycerol, Endoplasmatic Reticulum
   PG-CL pool [mitochondria] <-> PG-CL pool [cytosol]

3226. Phosphatidylglycerol Transport, EC 3.1.3.18
   PG-CL pool [extracellular] <-> PG-CL pool [cytosol]
   Evidence: PMID 2164460, 6290284

3227. Phosphatidylglycerol Transport by ABCa3
   ATP [cytosol] + H2O [cytosol] + PG-CL pool [cytosol] -> ADP [cytosol] + H+ [cytosol] + Pi [cytosol] + PG-CL pool [extracellular]
   Genes: ABCA3

3228. Transport of Phosphorylase-Limit Dextrin
   glycogenin G4G4 [cytosol] -> glycogenin G4G4 [extracellular] Closed in the default model.

3229. Transport of 3Alpha, 7Alpha-Dihydroxy-5Beta-Cholestanate, Active Transport
   3alpha,7alpha-dihydroxy-5beta-cholestanate [cytosol] + ATP [cytosol] + H2O [cytosol] -> ADP [cytosol] + H+ [cytosol] + Pi [cytosol] + 3alpha,7alpha-dihydroxy-5beta-cholestanate [extracellular]
   Genes: ABCB11 or ABCC3 or ABCC11
   Evidence: PMID 19498215 Closed in the default model.

3230. Transport of 3Alpha, 7Alpha-Dihydroxy-5Beta-Cholestanate, Sodium Symport
   3alpha,7alpha-dihydroxy-5beta-cholestanate [cytosol] + Na+ [cytosol] <-> Na+ [extracellular] + 3alpha,7alpha-dihydroxy-5beta-cholestanate [extracellular]
   Genes: SLC10A1
   Evidence: PMID 19498215

3231. Transport of 3Alpha, 7Alpha, 12Alpha-Trihydroxy-5Beta-Cholestanoate, Active Transport
   3alpha,7alpha,12alpha-trihydroxy-5beta-cholestanate [cytosol] + ATP [cytosol] + H2O [cytosol] -> ADP [cytosol] + H+ [cytosol] + Pi [cytosol] + 3alpha,7alpha,12alpha-trihydroxy-5beta-cholestanate [extracellular]
   Genes: ABCB11 or ABCC3 or ABCC11
   Evidence: PMID 19498215 Closed in the default model.

3232. Transport of 3Alpha, 7Alpha, 12Alpha-Trihydroxy-5Beta-Cholestanoate, Sodium Symport
   3alpha,7alpha,12alpha-trihydroxy-5beta-cholestanate [cytosol] + Na+ [cytosol] <-> Na+ [extracellular] + 3alpha,7alpha,12alpha-trihydroxy-5beta-cholestanate [extracellular]
   Genes: SLC10A1
   Evidence: PMID 19498215

3233. Transport of 5Beta-Cholestane-3Alpha, 7Alpha, 26-Triol, Active Transport
   5beta-cholestane-3alpha,7alpha,26-triol [cytosol] + ATP [cytosol] + H2O [cytosol] -> ADP [cytosol] + H+ [cytosol] + Pi [cytosol] + 5beta-cholestane-3alpha,7alpha,26-triol [extracellular]
   Genes: ABCB11 or ABCC3 or ABCC11
   Evidence: PMID 19498215 Closed in the default model.

3234. Transport of 5Beta-Cholestane-3Alpha, 7Alpha, 26-Triol, Sodium Symport
   5beta-cholestane-3alpha,7alpha,26-triol [cytosol] + Na+ [cytosol] -> Na+ [extracellular] + 5beta-cholestane-3alpha,7alpha,26-triol [extracellular]
   Genes: SLC10A1
   Evidence: PMID 19498215 Closed in the default model.

3235. Transport of 7-Ketolithocholate, Active Transport
   ATP [cytosol] + H2O [cytosol] + 7-Ketolithocholate [cytosol] -> ADP [cytosol] + H+ [cytosol] + Pi [cytosol] + 7-Ketolithocholate [extracellular]
   Genes: ABCB11 or ABCC3 or ABCC11
   Evidence: PMID 19498215 Closed in the default model.

3236. Transport of 7-Ketolithocholate, Sodium Symport
   Na+ [cytosol] + 7-Ketolithocholate [cytosol] -> Na+ [extracellular] + 7-Ketolithocholate [extracellular]
   Genes: SLC10A1
   Evidence: PMID 19498215 Closed in the default model.

3237. Transport of Glycylleucine by the Apical Pept1 Amino Acid Transporters
   H+ [extracellular] + Glycylleucine [extracellular] -> H+ [cytosol] + Glycylleucine [cytosol]
   Genes: SLC15A1
   Evidence: PMID 7858848, 14965252, 14977407, 10330047 Closed in the default model.

3238. Hydrolysis of Glycylleucine
   H2O + Glycylleucine -> glycine + leucine  (cytosol)
   Genes: DPEP1 or CNDP2
   Evidence: PMID 4074331, 964683 Closed in the default model.

3239. Transport of Phenylpyruvate via Proton Symport
   H+ [extracellular] + phenylpyruvate [extracellular] <-> H+ [cytosol] + phenylpyruvate [cytosol]
   Genes: SLC16A7 or SLC16A3 or SLC16A1
   Evidence: PMID 4418160

3240. Transport of Phenylpyruvate via Proton Symport, Mitochondrial
   H+ [mitochondria] + phenylpyruvate [mitochondria] <-> H+ [cytosol] + phenylpyruvate [cytosol]
   Genes: MPC1 and MPC2
   Evidence: PMID 22883228, 25748677

3241. Transport 3-Methoxy-4-Hydroxymandelate, Extracellular
   vanillylmandelate [cytosol] -> vanillylmandelate [extracellular]
   Evidence: PMID 15317907

3242. Transport of Glyoxylate, Extracellular
   glyoxalate [cytosol] -> glyoxalate [extracellular]
   Evidence: PMID 17055076, 23966945

3243. 2-Methylbutyrylglycine Transport, Mitochondrial
   2-methylbutyrylglycine [mitochondria] -> 2-methylbutyrylglycine [cytosol] Closed in the default model.

3244. 3-Methyl-Crotonyl-Glycine Transport, Mitochondrial
   3-methylcrotonoylglycine [mitochondria] -> 3-methylcrotonoylglycine [cytosol] Closed in the default model.

3245. Isovalerylglycine Transport, Mitochondrial
   isovalerylglycine [mitochondria] -> isovalerylglycine [cytosol]

3246. Transport of N-Acetyl-Tyrosine into Cytosol
   N-Acetyl-Tyrosine [mitochondria] -> N-Acetyl-Tyrosine [cytosol]
   Evidence: PMID 7705801, 2507878, 11005799 Closed in the default model.

3247. Secretion of N-Acetyl-Tyrosine
   N-Acetyl-Tyrosine [cytosol] -> N-Acetyl-Tyrosine [extracellular]
   Evidence: PMID 7705801, 2507878, 11005799 Closed in the default model.

3248. Transport of Succinylacetone
   Succinylacetone [cytosol] -> Succinylacetone [extracellular]

3249. Transport of Acetyl-Vanilalanine
   N-Acetylvanilalanine [mitochondria] -> N-Acetylvanilalanine [cytosol] Closed in the default model.

3250. Secretion of Acetyl-Vanilalanine
   N-Acetylvanilalanine [cytosol] -> N-Acetylvanilalanine [extracellular] Closed in the default model.

3251. Secretion of Vanil-Lactate
   Vanil-Lactate [cytosol] -> Vanil-Lactate [extracellular] Closed in the default model.

3252. Transport of 2-Hydroxy-3-Methyl-Valerate
   2-Hydroxy-3-Methyl-Valerate [cytosol] -> 2-Hydroxy-3-Methyl-Valerate [extracellular] Closed in the default model.

3253. Transport of 2-Hydroxy-Isovalerate
   2-Hydroxy-Isovalerate [cytosol] <-> 2-Hydroxy-Isovalerate [extracellular]

3254. Transport of 2-Methyl-3-Hydroxy-Butyrate, Mitochondrial
   2-Methyl-3-Hydroxy-Butyrate [mitochondria] -> 2-Methyl-3-Hydroxy-Butyrate [cytosol] Closed in the default model.

3255. Transport of 2-Methyl-3-Hydroxy-Butyrate, Extracellular
   2-Methyl-3-Hydroxy-Butyrate [cytosol] -> 2-Methyl-3-Hydroxy-Butyrate [extracellular] Closed in the default model.

3256. Transport of 2-Methyl-3-Oxo-Valerate, Mitochondrial
   2-Methyl-3-Oxo-Valerate [mitochondria] -> 2-Methyl-3-Oxo-Valerate [cytosol]

3257. Transport of 2-Methyl-3-Hydroxy-Valerate
   2-Methyl-3-Hydroxy-Valerate [cytosol] -> 2-Methyl-3-Hydroxy-Valerate [extracellular]

3258. Transport of 3-Hydroxy-3-Methyl-Glutarate
   3-Hydroxy-3-Methyl-Glutarate [cytosol] -> 3-Hydroxy-3-Methyl-Glutarate [extracellular]

3259. Transport of 3-Methyl-Glutaconate, Mitochondrial
   3-Methyl-Glutaconate [mitochondria] -> 3-Methyl-Glutaconate [cytosol] Closed in the default model.

3260. Transport of 3-Methyl-Glutaconate, Extracellular
   3-Methyl-Glutaconate [cytosol] -> 3-Methyl-Glutaconate [extracellular] Closed in the default model.

3261. Transport of 3-Methyl-Glutarate
   3-Methyl-Glutarate [cytosol] -> 3-Methyl-Glutarate [extracellular] Closed in the default model.

3262. Transport of Propionyl-Glycine, Mitochondrial
   Propionyl-Glycine [mitochondria] -> Propionyl-Glycine [cytosol] Closed in the default model.

3263. Transport of Propionyl-Glycine, Extracellular
   Propionyl-Glycine [cytosol] -> Propionyl-Glycine [extracellular] Closed in the default model.

3264. Transport of Mevalonate-Lactone
   Mevalonate-Lactone [cytosol] -> Mevalonate-Lactone [extracellular]
   Evidence: PMID 11522061 Closed in the default model.

3265. Transport of Tiglylglycine, Mitochondrial
   Tiglyl Glycine [mitochondria] -> Tiglyl Glycine [cytosol] Closed in the default model.

3266. Transport of Tiglylglycine, Extracellular
   Tiglyl Glycine [cytosol] -> Tiglyl Glycine [extracellular] Closed in the default model.

3267. Transport of 3-Hydroxy-Glutarate, Mitochondrial
   3-Hydroxy-Glutarate [mitochondria] -> 3-Hydroxy-Glutarate [cytosol]
   Evidence: PMID 16573641, 18348873, 16111821

3268. Transport of 3-Hydroxy-Glutarate, Extracellular
   3-Hydroxy-Glutarate [cytosol] -> 3-Hydroxy-Glutarate [extracellular]
   Evidence: PMID 16573641, 18348873, 16111821 Closed in the default model.

3269. Transport of Glutaconate, Mitochondrial
   Glutaconate [mitochondria] -> Glutaconate [cytosol]
   Evidence: PMID 15922108 Closed in the default model.

3270. Transport of Glutaconate, Extracellular
   Glutaconate [cytosol] -> Glutaconate [extracellular]
   Evidence: PMID 15922108 Closed in the default model.

3271. Transport of 3-Hydroxy-Isovalerate, Mitochondrial
   3-Hydroxyisovaleric Acid [mitochondria] -> 3-Hydroxyisovaleric Acid [cytosol]
   Evidence: PMID 4684367, 7116632 Closed in the default model.

3272. Transport of 3-Hydroxy-Isovalerate, Extracellular
   3-Hydroxyisovaleric Acid [cytosol] -> 3-Hydroxyisovaleric Acid [extracellular]
   Evidence: PMID 4684367, 7116632 Closed in the default model.

3273. Transport of 3-Hydroxy-Adipate, Peroxisomal
   3-Hydroxy-Adipate [peroxisome] -> 3-Hydroxy-Adipate [cytosol]
   Evidence: PMID 2739576 Closed in the default model.

3274. Transport of 3-Hydroxy-Adipate, Extracellular
   3-Hydroxy-Adipate [cytosol] -> 3-Hydroxy-Adipate [extracellular]
   Evidence: PMID 2739576 Closed in the default model.

3275. Transportof 3-Hydroxy-Sebacic Acid, Peroxisomal
   3-Hydroxy-Sebacic Acid [peroxisome] -> 3-Hydroxy-Sebacic Acid [cytosol]
   Evidence: PMID 8295400, 14708889, 1444166 Closed in the default model.

3276. Transport of 3-Hydroxy-Sebacic Acid, Extracellular, EC 2.3.1.1
   3-Hydroxy-Sebacic Acid [cytosol] -> 3-Hydroxy-Sebacic Acid [extracellular]
   Evidence: PMID 8295400, 14708889, 1444166 Closed in the default model.

3277. Transport of 3-Hydoxy-Suberic Acid, Peroxisomal
   3-Hydoxy-Suberic Acid [peroxisome] -> 3-Hydoxy-Suberic Acid [cytosol]
   Evidence: PMID 2001377 Closed in the default model.

3278. Transport of 3-Hydoxy-Suberic Acid, Extracellular
   3-Hydoxy-Suberic Acid [cytosol] -> 3-Hydoxy-Suberic Acid [extracellular]
   Evidence: PMID 2001377 Closed in the default model.

3279. Transport of 5-Hydroxy-Hexanoate, Extracellular, EC 2.6.1.2
   5-Hydroxyhexanoic Acid [cytosol] -> 5-Hydroxyhexanoic Acid [extracellular]
   Evidence: PMID 8371066 Closed in the default model.

3280. Transport of 7-Hydroxy-Octanoate, Extracellular
   7-Hydroxy-Octanoate [cytosol] -> 7-Hydroxy-Octanoate [extracellular]
   Evidence: PMID 8799296, 2094705 Closed in the default model.

3281. Transport of Ethylmalonic Acid
   Ethylmalonic Acid [cytosol] -> Ethylmalonic Acid [extracellular]
   Evidence: PMID 500826, 8283379, 22133302, 8725270 Closed in the default model.

3282. Transport of Hexanoyl-Glycine
   Hexanoyl-Glycine [cytosol] -> Hexanoyl-Glycine [extracellular]
   Evidence: PMID 500826, 8283379, 22133302, 8725270 Closed in the default model.

3283. Transport of Methyl-Succinate
   Methyl-Succinate [cytosol] -> Methyl-Succinate [extracellular]
   Evidence: PMID 8799296, 2094705 Closed in the default model.

3284. Transport of Suberyl-Glycine
   Suberyl-Glycine [cytosol] -> Suberyl-Glycine [extracellular]
   Evidence: PMID 2775902, 947635 Closed in the default model.

3285. Transport of 4-Hydroxy-Butyrate, Mitochondrial
   4-Hydroxy-Butyrate [mitochondria] -> 4-Hydroxy-Butyrate [cytosol]
   Evidence: PMID 9553943, 3126356

3286. Transport of 4-Hydroxy-Butyrate, Extracellular
   4-Hydroxy-Butyrate [cytosol] -> 4-Hydroxy-Butyrate [extracellular]
   Evidence: PMID 9553943, 3126356

3287. 1-Alkyl 2-Acylglycerol 3-Phosphocholine Transport, EC 3.6.3.44, 3.6.3.1
   1-alkyl-2-lysoglycerol-3-phosphocholine [cytosol] + ATP [cytosol] + H2O [cytosol] -> 1-alkyl-2-lysoglycerol-3-phosphocholine [extracellular] + ADP [cytosol] + H+ [cytosol] + Pi [cytosol]
   Genes: ABCB4 or ATP8B1 or ATP8B2 or ABCA1 or ATP10A
   Evidence: PMID 9070263, 11355874, 25947375 Closed in the default model.

3288. Transport of 1-Alkyl 2-Acteylglycerol 3-Phosphocholine, EC 3.6.3.44, 3.6.3.1
   2-acetyl-1-alkyl-sn-glycero-3-phosphocholine [cytosol] + ATP [cytosol] + H2O [cytosol] -> 2-acetyl-1-alkyl-sn-glycero-3-phosphocholine [extracellular] + ADP [cytosol] + H+ [cytosol] + Pi [cytosol]
   Genes: ABCB4 or ATP8B1 or ATP8B2 or ABCA1 or ATP10A
   Evidence: PMID 9070263, 11355874, 25947375 Closed in the default model.

3289. Transport of Sphingomyeline
   SM pool [cytosol] -> SM pool [extracellular] Closed in the default model.

3290. Extracellular Transport of Digalactosylceramidesulfate, Active Transport, EC 3.6.3.44
   ATP [cytosol] + digalactosylceramidesulfate [cytosol] + H2O [cytosol] -> ADP [cytosol] + digalactosylceramidesulfate [extracellular] + H+ [cytosol] + Pi [cytosol]
   Genes: ABCB1 or ABCC1 Closed in the default model.

3291. Extracellular Transport of Sphingomyeline, Active Transport, EC 3.6.3.44
   ATP [cytosol] + H2O [cytosol] + SM pool [cytosol] -> ADP [cytosol] + H+ [cytosol] + Pi [cytosol] + SM pool [extracellular]
   Genes: ABCB1 or ABCC1

3292. Transport of 2-Hydroxy-Glutarate, Extracellular
   2-Hydroxy-Glutarate [cytosol] -> 2-Hydroxy-Glutarate [extracellular]
   Evidence: PMID 16573641 Closed in the default model.

3293. Transport of Glutarate, Extracellular
   Glutarate [cytosol] -> Glutarate [extracellular] Closed in the default model.

3294. Transport of 7Z, 10Z-Hexadecadienoic Acid into Cytosol
   7Z,10Z-Hexadecadienoic Acid [mitochondria] + H+ [inner mitochondria] -> H+ [mitochondria] + 7Z,10Z-Hexadecadienoic Acid [cytosol]
   Genes: UCP1
   Evidence: PMID 20388489, 18628202, 11446442, 10428973 Closed in the default model.

3295. Transport of 7Z, 10Z-Hexadecadienoic Acid into Extracellular Space
   ATP [cytosol] + H2O [cytosol] + 7Z,10Z-Hexadecadienoic Acid [cytosol] -> ADP [cytosol] + H+ [cytosol] + Pi [cytosol] + 7Z,10Z-Hexadecadienoic Acid [extracellular]
   Evidence: PMID 24653705, 9831619, 5555776, 23104810 Closed in the default model.

3296. Transport of 7, 10, 13-Hexadecatrienoic Acid into Cytosol
   (Z,Z,Z)-7,10,13-Hexadecatrienoic Acid [mitochondria] + H+ [inner mitochondria] -> H+ [mitochondria] + (Z,Z,Z)-7,10,13-Hexadecatrienoic Acid [cytosol]
   Genes: UCP1
   Evidence: PMID 20388489, 18628202, 11446442, 10428973 Closed in the default model.

3297. Transport of 7, 10, 13-Hexadecatrienoic Acid into Extracellular Space
   ATP [cytosol] + H2O [cytosol] + (Z,Z,Z)-7,10,13-Hexadecatrienoic Acid [cytosol] -> ADP [cytosol] + H+ [cytosol] + Pi [cytosol] + (Z,Z,Z)-7,10,13-Hexadecatrienoic Acid [extracellular]
   Evidence: PMID 24653705, 9831619, 5555776, 23104810 Closed in the default model.

3298. Transport of Trans-Delta-2-Heptadecanoic Acid, Mitochondrial
   Trans-Delta-2-Heptadecanoic Acid [mitochondria] + H+ [inner mitochondria] -> H+ [mitochondria] + Trans-Delta-2-Heptadecanoic Acid [cytosol]
   Genes: UCP1
   Evidence: PMID 20388489, 18628202, 11446442, 10428973 Closed in the default model.

3299. Transport of Trans-Delta-2-Heptadecanoic Acid, Extracellular
   ATP [cytosol] + H2O [cytosol] + Trans-Delta-2-Heptadecanoic Acid [cytosol] -> ADP [cytosol] + H+ [cytosol] + Pi [cytosol] + Trans-Delta-2-Heptadecanoic Acid [extracellular]
   Evidence: PMID 24653705, 9831619, 5555776, 23104810 Closed in the default model.

3300. Transport of Trans, Cis, Cis-2, 11, 14-Eicosatrienoic Acid
   ATP [cytosol] + H2O [cytosol] + Trans,Cis,Cis-2,11,14-Eicosatrienoic Acid [cytosol] -> ADP [cytosol] + H+ [cytosol] + Pi [cytosol] + Trans,Cis,Cis-2,11,14-Eicosatrienoic Acid [extracellular] Closed in the default model.

3301. Transport of 5, 8, 11, 14, 17-Eicosapentenoic Acid, Mitochondrial
   5,8,11,14,17-Eicosapentenoic Acid [mitochondria] + H+ [inner mitochondria] -> H+ [mitochondria] + 5,8,11,14,17-Eicosapentenoic Acid [cytosol]
   Genes: UCP1
   Evidence: PMID 20388489, 18628202, 11446442, 10428973 Closed in the default model.

3302. Transport of 5, 8, 11, 14, 17-Eicosapentenoic Acid, Extracellular Space
   ATP [cytosol] + H2O [cytosol] + 5,8,11,14,17-Eicosapentenoic Acid [cytosol] -> ADP [cytosol] + H+ [cytosol] + Pi [cytosol] + 5,8,11,14,17-Eicosapentenoic Acid [extracellular]
   Evidence: PMID 24653705, 9831619, 5555776, 23104810 Closed in the default model.

3303. Transport of Androst-4-Ene-3, 17-Dione, Extracellular
   4-androstene-3,17-dione [cytosol] + ATP [cytosol] + H2O [cytosol] -> ADP [cytosol] + H+ [cytosol] + Pi [cytosol] + 4-androstene-3,17-dione [extracellular]
   Genes: ABCB1
   Evidence: PMID 15290871

3304. Transport of 5Alpha-Androstane-3Alpha, 17Beta-Diol, Extracellular
   5alpha-androstane-3alpha,17beta-diol [cytosol] + ATP [cytosol] + H2O [cytosol] -> ADP [cytosol] + H+ [cytosol] + Pi [cytosol] + 5alpha-androstane-3alpha,17beta-diol [extracellular]
   Genes: ABCB1
   Evidence: PMID 15290871

3305. Transport of 2-Hydroxyestradiol-17Beta, Extracellular
   2-hydroxyestradiol-17beta [cytosol] + ATP [cytosol] + H2O [cytosol] -> ADP [cytosol] + H+ [cytosol] + Pi [cytosol] + 2-hydroxyestradiol-17beta [extracellular]
   Genes: ABCB1
   Evidence: PMID 15290871 Closed in the default model.

3306. Transport of 2-Methoxyestrone, Extracellular
   2-methoxyestrone [cytosol] + ATP [cytosol] + H2O [cytosol] -> ADP [cytosol] + H+ [cytosol] + Pi [cytosol] + 2-methoxyestrone [extracellular]
   Genes: ABCB1
   Evidence: PMID 15290871 Closed in the default model.

3307. Transport of 2-Methoxyestradiol-17Beta, Extracellular
   2-methoxyestradiol-17beta [cytosol] + ATP [cytosol] + H2O [cytosol] -> ADP [cytosol] + H+ [cytosol] + Pi [cytosol] + 2-methoxyestradiol-17beta [extracellular]
   Genes: ABCB1
   Evidence: PMID 15290871

3308. Transport of 21-Hydroxyallopregnanolone, Extracellular
   21-hydroxyallopregnanolone [cytosol] + ATP [cytosol] + H2O [cytosol] -> ADP [cytosol] + H+ [cytosol] + Pi [cytosol] + 21-hydroxyallopregnanolone [extracellular]
   Genes: ABCB1
   Evidence: PMID 15290871

3309. Transport of 11-Deoxycortisol, Extracellular
   11-deoxycortisol [cytosol] + ATP [cytosol] + H2O [cytosol] -> ADP [cytosol] + H+ [cytosol] + Pi [cytosol] + 11-deoxycortisol [extracellular]
   Genes: ABCB1
   Evidence: PMID 15290871

3310. Transport of 11-Deoxycorticosterone, Extracellular
   11-deoxycorticosterone [cytosol] + ATP [cytosol] + H2O [cytosol] -> ADP [cytosol] + H+ [cytosol] + Pi [cytosol] + 11-deoxycorticosterone [extracellular]
   Genes: ABCB1
   Evidence: PMID 15290871

3311. Transport of Pregnenolone, Extracellular
   ATP [cytosol] + H2O [cytosol] + pregnenolone [cytosol] -> ADP [cytosol] + H+ [cytosol] + Pi [cytosol] + pregnenolone [extracellular]
   Genes: ABCB1
   Evidence: PMID 15290871

3312. Transport of Allopregnanolone, Extracellular
   allopregnanolone [cytosol] + ATP [cytosol] + H2O [cytosol] -> ADP [cytosol] + H+ [cytosol] + Pi [cytosol] + allopregnanolone [extracellular]
   Genes: ABCB1
   Evidence: PMID 15290871

3313. Transport of 17Alpha-Hydroxyprogesterone, Extracellular
   17alpha-hydroxyprogesterone [cytosol] + ATP [cytosol] + H2O [cytosol] -> ADP [cytosol] + H+ [cytosol] + Pi [cytosol] + 17alpha-hydroxyprogesterone [extracellular]
   Genes: ABCB1
   Evidence: PMID 15290871

3314. Transport of 17Alpha-Hydroxypregnenolone, Extracellular
   17alpha-hydroxypregnenolone [cytosol] + ATP [cytosol] + H2O [cytosol] -> ADP [cytosol] + H+ [cytosol] + Pi [cytosol] + 17alpha-hydroxypregnenolone [extracellular]
   Genes: ABCB1
   Evidence: PMID 15290871

3315. Transport of 5Alpha-Pregnane-3, 20-Dione, Extracellular
   5alpha-pregnane-3,20-dione [cytosol] + ATP [cytosol] + H2O [cytosol] -> ADP [cytosol] + H+ [cytosol] + Pi [cytosol] + 5alpha-pregnane-3,20-dione [extracellular]
   Genes: ABCB1
   Evidence: PMID 15290871

3316. Transport of Pregnenolone Sulfate, Extracellular
   ATP [cytosol] + H2O [cytosol] + pregnenolone sulfate [cytosol] -> ADP [cytosol] + H+ [cytosol] + Pi [cytosol] + pregnenolone sulfate [extracellular]
   Genes: ABCB1
   Evidence: PMID 15290871

3317. Transport of 17Alpha-Hydroxypregnenolone Sulfate, Extracellular
   17alpha-hydroxypregnenolone sulfate [cytosol] + ATP [cytosol] + H2O [cytosol] -> ADP [cytosol] + H+ [cytosol] + Pi [cytosol] + 17alpha-hydroxypregnenolone sulfate [extracellular]
   Genes: ABCB1
   Evidence: PMID 15290871

3318. Transport (ATP-Dependent) into Extracellular Space, EC 3.6.3.44
   4-hydroxy-2-nonenal [cytosol] + ATP [cytosol] + H2O [cytosol] -> ADP [cytosol] + H+ [cytosol] + Pi [cytosol] + 4-hydroxy-2-nonenal [extracellular]
   Genes: ABCC1
   Evidence: PMID 17121932

3319. Transport by Glut-5 Transporter into Extracellular Space
   D-glucarate [extracellular] -> D-glucarate [cytosol]
   Genes: SLC2A5
   Evidence: PMID 23084044 Closed in the default model.

3320. 2-Hydroxyphenylacetate Proton Symport, Cytosol, EC 3.6.3.44
   2-hydroxyphenylacetate [cytosol] + H+ [cytosol] <-> H+ [extracellular] + 2-hydroxyphenylacetate [extracellular]
   Genes: SLC16A1
   Evidence: PMID 15686408

3321. N (8)-Acetylspermidinium Transport, Cytosol
   N8-acetylspermidine [cytosol] <-> N8-acetylspermidine [extracellular]
   Genes: SLC22A1
   Evidence: PMID 23851697

3322. Facilitated Diffusion Through Uniport Oct1 into Extracellular Space, EC 3.6.3.44
   N-methylhistamine [cytosol] -> N-methylhistamine [extracellular]
   Genes: SLC22A3
   Evidence: PMID 12883891, 16648665 Closed in the default model.

3323. Facilitated Diffusion Through Uniport Oct2 into Extracellular Space
   N-methylsalsolinol [cytosol] -> N-methylsalsolinol [extracellular]
   Genes: SLC22A2
   Evidence: PMID 17460754 Closed in the default model.

3324. Facilitated Diffusion Through Uniport Oct2 into Extracellular Space, EC 3.6.3.44
   salsolinol [cytosol] <-> salsolinol [extracellular]
   Genes: SLC22A2
   Evidence: PMID 17460754

3325. Transport by Monocarboxylate Transporter-2 into Extracellular Space
   H+ [extracellular] + 2-oxobutyrate [extracellular] <-> 2-oxobutyrate [cytosol] + H+ [cytosol]
   Genes: SLC16A7
   Evidence: PMID 9786900, 17502341

3326. MAR05348
   2-oxobutyrate [cytosol] + H+ [cytosol] -> 2-oxobutyrate [mitochondria] + H+ [mitochondria]
   Genes: SLC16A8 or SLC16A6 or SLC16A7 or SLC16A3 or SLC16A1 or SLC16A4 or SLC16A5
   Evidence: PMID 12107270, 12739169, 12829793, 17245649, 18375207, 8476015, 8557697, 9786900

3327. MAR05349
   2-oxobutyrate [mitochondria] + H+ [inner mitochondria] -> 2-oxobutyrate [cytosol] + H+ [mitochondria]
   Genes: SLC16A8 or SLC16A6 or SLC16A7 or SLC16A3 or SLC16A1 or SLC16A4 or SLC16A5
   Evidence: PMID 17603022, 6240978, 7876265 Closed in the default model.

3328. Transport by ABCg2 into Extracellular Space, EC 3.6.3.44
   ATP [cytosol] + H2O [cytosol] + protoporphyrin [cytosol] -> ADP [cytosol] + H+ [cytosol] + Pi [cytosol] + protoporphyrin [extracellular]
   Genes: ABCG2
   Evidence: PMID 20705604

3329. Tyraminium Proton Symport, Cytosol, EC 3.6.3.44
   H+ [cytosol] + tyramine [cytosol] <-> H+ [extracellular] + tyramine [extracellular]
   Genes: SLC29A4
   Evidence: PMID 16099839

3330. Tryptaminium Transport, Cytosol
   H+ [cytosol] + tryptamine [cytosol] -> H+ [extracellular] + tryptamine [extracellular]
   Genes: SLC29A4
   Evidence: PMID 16099839, 22396231 Closed in the default model.

3331. Transport by Pmat Transporter into Extracellular Space, EC 3.6.3.44
   H+ [cytosol] + N-methylsalsolinol [cytosol] -> H+ [extracellular] + N-methylsalsolinol [extracellular]
   Genes: SLC29A4
   Evidence: PMID 26376205 Closed in the default model.

3332. Transport in via Sodium Symport into Extracellular Space
   Na+ [extracellular] + selenomethionine [extracellular] -> Na+ [cytosol] + selenomethionine [cytosol]
   Genes: (CLTRN and SLC6A19) or (ACE2 and SLC6A19) or SLC38A1 or SLC38A2 or SLC22A5 or SLC6A14
   Evidence: PMID 2723818 Closed in the default model.

3333. Assumed Passive Diffusion into Extracellular Space
   selenomethionine [extracellular] <-> selenomethionine [cytosol]

3334. Transport (ATP-Dependent) into Extracellular Space
   5(S)-HEPE [cytosol] + ATP [cytosol] + H2O [cytosol] -> ADP [cytosol] + H+ [cytosol] + Pi [cytosol] + 5(S)-HEPE [extracellular]
   Genes: ABCC1 or ABCC4
   Evidence: PMID 18353444, 23945567

3335. Transport (ATP-Dependent) into Extracellular Space, EC 3.6.3.44
   5,15-DiHETE [cytosol] + ATP [cytosol] + H2O [cytosol] -> ADP [cytosol] + H+ [cytosol] + Pi [cytosol] + 5,15-DiHETE [extracellular]
   Genes: ABCC1 or ABCC4
   Evidence: PMID 18353444, 23945567

3336. Transport (ATP-Dependent) into Extracellular Space
   15-deoxy-prostaglandin J2 [cytosol] + ATP [cytosol] + H2O [cytosol] -> ADP [cytosol] + H+ [cytosol] + Pi [cytosol] + 15-deoxy-prostaglandin J2 [extracellular]
   Genes: ABCC1 or ABCC4
   Evidence: PMID 12835412, 18353444 Closed in the default model.

3337. Transport (ATP-Dependent) into Extracellular Space, EC 3.6.3.44
   11-dehydro-thromboxane B2 [cytosol] + ATP [cytosol] + H2O [cytosol] -> ADP [cytosol] + H+ [cytosol] + Pi [cytosol] + 11-dehydro-thromboxane B2 [extracellular]
   Genes: ABCC1 or ABCC4
   Evidence: PMID 12835412, 18353444

3338. Transport by Ent1/Ent2 into Extracellular Space
   quinonoid dihydrobiopterin [extracellular] <-> quinonoid dihydrobiopterin [cytosol]
   Genes: SLC29A1 or SLC29A2
   Evidence: PMID 20956085

3339. Export Mediated by ATP Binding Cassette (ABC) Transporters, EC 3.6.3.44
   ATP [cytosol] + H2O [cytosol] + sphingosine-1-phosphate [cytosol] -> ADP [cytosol] + H+ [cytosol] + Pi [cytosol] + sphingosine-1-phosphate [extracellular]
   Genes: ABCC1 or ABCA1

3340. Tyraminium Transport, Cytosol, EC 3.6.3.44
   tyramine [cytosol] -> tyramine [extracellular]
   Genes: SLC22A2 or SLC22A3 or SLC22A1
   Evidence: PMID 16722235 Closed in the default model.

3341. Facilitated Diffusion Through Uniport Octs Transporters into Extracellular Space
   1,3-diaminopropane [cytosol] <-> 1,3-diaminopropane [extracellular]
   Genes: SLC22A2 or SLC22A3 or SLC22A1
   Evidence: PMID 23458604, 21128598

3342. (3, 4-Dihydroxyphenyl)Acetate (Dopac) Transport, Cytosol
   3,4-dihydroxyphenylacetate [cytosol] <-> 3,4-dihydroxyphenylacetate [extracellular]
   Genes: SLC22A8 or SLC22A6
   Evidence: PMID 14737013

3343. 3, 4-Dihydroxymandelate Transport, Cytosol
   3,4-dihydroxymandelate [cytosol] <-> 3,4-dihydroxymandelate [extracellular]
   Genes: SLC22A8 or SLC22A6
   Evidence: PMID 14737013

3344. 5-Methoxytryptophol Transport, Cytosol
   5-methoxytryptophol [cytosol] <-> 5-methoxytryptophol [extracellular]
   Genes: SLC22A8 or SLC22A6
   Evidence: PMID 14737013

3345. Transport of Isobutyrylglycine into Cytosol
   isobutyrylglycine [mitochondria] -> isobutyrylglycine [cytosol]
   Evidence: PMID 20836999 Closed in the default model.

3346. Transport of Isobutyrylglycine into Extracellular Space, EC 3.1.2.2
   isobutyrylglycine [cytosol] -> isobutyrylglycine [extracellular]
   Evidence: PMID 20836999 Closed in the default model.

3347. Transport of N-Acetyl-L-Cysteine into Cytosol
   N-acetyl-L-cysteine [mitochondria] <-> N-acetyl-L-cysteine [cytosol]

3348. Transport of N-Acetyl-L-Cysteine into Extracellular Space
   N-acetyl-L-cysteine [cytosol] <-> N-acetyl-L-cysteine [extracellular]

3349. Transport of Trans-4-Coumarate, Mitochondrial
   4-coumarate [mitochondria] -> 4-coumarate [cytosol] Closed in the default model.

3350. Transport of 4-Hydroxybenzoate, Extracellular Space
   4-hydroxybenzoate [cytosol] -> 4-hydroxybenzoate [extracellular]

3351. Transport of Succinic Semialdehyde, Mitochondrial
   succinate semialdehyde [mitochondria] -> succinate semialdehyde [cytosol] Closed in the default model.

3352. Transport of Succinic Semialdehyde, Extracellular Space, EC 3.1.2.2
   succinate semialdehyde [cytosol] -> succinate semialdehyde [extracellular] Closed in the default model.

3353. Transport of 15(R)-HEPE, Endoplasmatic Reticulum, Active Transport
   15(R)-HEPE [endoplasmic reticulum] + ATP [endoplasmic reticulum] + H2O [endoplasmic reticulum] -> 15(R)-HEPE [cytosol] + ADP [endoplasmic reticulum] + H+ [endoplasmic reticulum] + Pi [endoplasmic reticulum]
   Evidence: PMID 24653705, 9831619, 5555776, 23104810 Closed in the default model.

3354. Transport of 15(R)-HEPE, Extracellular Space, Active Transport, EC 3.1.2.2
   15(R)-HEPE [cytosol] + ATP [cytosol] + H2O [cytosol] -> ADP [cytosol] + H+ [cytosol] + Pi [cytosol] + 15(R)-HEPE [extracellular]
   Evidence: PMID 24653705, 9831619, 5555776, 23104810

3355. Transport of Succinic Semialdehyde, Mitochondrial
   ecgonine-methyl ester [endoplasmic reticulum] <-> ecgonine-methyl ester [cytosol]

3356. Transport of Succinic Semialdehyde, Extracellular Space
   ecgonine-methyl ester [cytosol] <-> ecgonine-methyl ester [extracellular]

3357. Transport of 12 Hydroxy Arachidonic Acid, Endoplasmatic Reticulum, Active Transport
   12-hydroxy-arachidonate [endoplasmic reticulum] + ATP [endoplasmic reticulum] + H2O [endoplasmic reticulum] -> ADP [endoplasmic reticulum] + H+ [endoplasmic reticulum] + Pi [endoplasmic reticulum] + 12-hydroxy-arachidonate [cytosol]
   Evidence: PMID 9831619, 5555776, 23104810

3358. Transport of 12 Hydroxy Arachidonic Acid, Extracellular Space, Active Transport
   ATP [cytosol] + H2O [cytosol] + 12-hydroxy-arachidonate [cytosol] -> ADP [cytosol] + H+ [cytosol] + Pi [cytosol] + 12-hydroxy-arachidonate [extracellular]
   Evidence: PMID 9831619, 5555776, 23104810

3359. Transport of 18 Hydroxy Arachidonic Acid, Endoplasmatic Reticulum, Active Transport
   18-hydroxy-arachidonate [endoplasmic reticulum] + ATP [endoplasmic reticulum] + H2O [endoplasmic reticulum] -> ADP [endoplasmic reticulum] + H+ [endoplasmic reticulum] + Pi [endoplasmic reticulum] + 18-hydroxy-arachidonate [cytosol]
   Evidence: PMID 9831619, 5555776, 23104810

3360. Transport of 18 Hydroxy Arachidonic Acid, Extracellular Space, Active Transport
   ATP [cytosol] + H2O [cytosol] + 18-hydroxy-arachidonate [cytosol] -> ADP [cytosol] + H+ [cytosol] + Pi [cytosol] + 18-hydroxy-arachidonate [extracellular]
   Evidence: PMID 9831619, 5555776, 23104810

3361. Transport of Squalene, Endoplasmatic Reticulum, within Chylomicron
   squalene [endoplasmic reticulum] -> squalene [cytosol]
   Evidence: PMID 10998465 Closed in the default model.

3362. Transport of Squalene, Extracellular Space, within Chylomicron
   squalene [cytosol] -> squalene [extracellular]
   Evidence: PMID 10998465

3363. Transport of 5-Guanidino-2-Oxopentanoic Acid, Peroxisomal
   5-guanidino-2-oxopentanoate [peroxisome] <-> 5-guanidino-2-oxopentanoate [cytosol]

3364. Transport of 5-Guanidino-2-Oxopentanoic Acid, Extracellular
   5-guanidino-2-oxopentanoate [cytosol] <-> 5-guanidino-2-oxopentanoate [extracellular]

3365. Transport of 3Beta-Hydroxyandrost-5-En-17-One
   ATP [cytosol] + dehydroepiandrosterone [cytosol] + H2O [cytosol] -> ADP [cytosol] + H+ [cytosol] + Pi [cytosol] + dehydroepiandrosterone [extracellular]
   Evidence: PMID 15448171

3366. Transport of 16Alpha-Hydroxydehydroepiandrosterone, Endoplasmatic Reticulum
   16alpha-hydroxydehydroepiandrosterone [endoplasmic reticulum] + ATP [cytosol] + H2O [cytosol] -> ADP [cytosol] + H+ [cytosol] + Pi [cytosol] + 16alpha-hydroxydehydroepiandrosterone [cytosol]
   Evidence: PMID 15290871 Closed in the default model.

3367. Transport of 16Alpha-Hydroxydehydroepiandrosterone, Extracellular
   ATP [cytosol] + H2O [cytosol] + 16alpha-hydroxydehydroepiandrosterone [cytosol] -> ADP [cytosol] + H+ [cytosol] + Pi [cytosol] + 16alpha-hydroxydehydroepiandrosterone [extracellular]
   Genes: ABCB1
   Evidence: PMID 15290871 Closed in the default model.

3368. Transport of 5Alpha-Androstane-3, 17-Dione, Endoplasmatic Reticulum
   5alpha-androstane-3,17-dione [endoplasmic reticulum] + ATP [cytosol] + H2O [cytosol] -> 5alpha-androstane-3,17-dione [cytosol] + ADP [cytosol] + H+ [cytosol] + Pi [cytosol]
   Evidence: PMID 15290871 Closed in the default model.

3369. Transport of 5Alpha-Androstane-3, 17-Dione, Extracellular
   5alpha-androstane-3,17-dione [cytosol] + ATP [cytosol] + H2O [cytosol] -> ADP [cytosol] + H+ [cytosol] + Pi [cytosol] + 5alpha-androstane-3,17-dione [extracellular]
   Genes: ABCB1
   Evidence: PMID 15290871

3370. Transport of Estrone, Extracellular
   ATP [cytosol] + estrone [cytosol] + H2O [cytosol] -> ADP [cytosol] + H+ [cytosol] + Pi [cytosol] + estrone [extracellular]
   Evidence: PMID 15290871, 11105986

3371. Transport of 2-Hydroxyestrone, Extracellular
   2-hydroxyestrone [cytosol] + ATP [cytosol] + H2O [cytosol] -> ADP [cytosol] + H+ [cytosol] + Pi [cytosol] + 2-hydroxyestrone [extracellular]
   Evidence: PMID 15290871, 11105986

3372. Transport of Cholesterol-Ester-Palm, Endoplasmatic Reticulum, within Lipoproteins
   cholesterol-ester-palm [endoplasmic reticulum] -> cholesterol-ester-palm [cytosol]
   Evidence: PMID 10998465 Closed in the default model.

3373. Transport of Cholesterol-Ester-Palm, Extracellular Space, within Lipoproteins
   cholesterol-ester-palm [cytosol] -> cholesterol-ester-palm [extracellular]
   Evidence: PMID 10998465 Closed in the default model.

3374. Transport of (24S)-24-Hydroxycholesterol, Endoplasmatic Reticulum, within Lipoproteins
   24-hydroxycholesterol [endoplasmic reticulum] -> 24-hydroxycholesterol [cytosol]
   Evidence: PMID 10998465 Closed in the default model.

Subsystem: Transport reactions